One subsystem of BiGGr 562_46723, a genome-scale metabolic model of Escherichia coli (genome 562.46723): 331 reactions.
The model file names no subsystems; reactions are grouped by the subsystem or pathway that their identifiers have in BiGG, VMH, KEGG or MetaCyc, so a group may be only a fragment of its pathway.

Boundary reactions, extracellular space, both ways: hydrogenphosphate; carbon dioxide; iron(3+); hydron; manganese(2+); iron(2+); D-glucopyranose; zinc(2+); magnesium(2+); cob(I)alamin(1-); calcium(2+); nickel(2+); copper(2+); selenate; cobalt(2+); water; molybdate; sulfate; ammonium; potassium(1+); sodium(1+); chloride; dioxygen; tungstate; selenite(2-).

Boundary reactions, extracellular space, leaves the system: L-methionine; L-methionine (S)-S-oxide; N-acetyl-D-glucosamine; cellobiose; (R)-carnitine; hypoxanthine; L-isoleucine zwitterion; choline; (S)-lactate; L-leucine zwitterion; D-gluconate; nitrate; L-ornithinium(1+); L-glutamine; L-proline; glycerol; D-mannopyranose; adenine; gamma-aminobutyric acid; acetate; 2-oxoglutarate(2-); L-alanine; L-argininium(1+); L-aspartate(1-); pyruvate; succinate(2-); thymidine; D-ribofuranose; L-tyrosine; cytidine; 2'-deoxycytidine; fumarate(2-); D-glucitol; L-glutamate(1-); guanine; biotinate; 1,4-butanediammonium; spermidine(3+); thymine; xanthosine; 1-(5-hydroxy-2-oxo-2,3-dihydroimidazol-4-yl)urea; uracil; L-valine zwitterion; 7H-xanthine; 2'-deoxyguanosine; aldehydo-L-arabinose; beta-D-fructofuranose; alpha-D-galactose; D-xylopyranose; 2'-deoxyuridine; formate; glycine; dihydrogen; L-lysinium(1+); L-serine; thiamine(1+); L-tryptophan zwitterion; 2'-deoxyinosine; FMN; glutathione disulfide(2-); trimethylamine N-oxide; acetaldehyde; melibiose; sucrose; alpha,alpha-trehalose; palmitoleate; (R)-lactate; myristoleate; hydrogen sulfide; glutathionate(1-); meso-2,6-diaminopimelic acid dizwitterion; N-acetyl-beta-neuraminate; adenosine 5'-monophosphate(2-); dihydroxyacetone; alpha-L-fucose; D-Methionine; L-tartrate(2-); taurine; Maltopentaose; D-glyceraldehyde; D-glucopyranuronate; NMN(-); carbamimidic acid; beta-D-fructofuranose 6-phosphate(2-); L-rhamnopyranose; tetradecanoate; glycolate; D-glucopyranose 6-phosphate(2-); 2-dehydro-3-deoxy-D-gluconate; S-methyl-L-methionine; galactarate(2-); L-idonate; 3H-indole; trans-3-coumarate; acetoacetate; N-acetyl-D-mannosamine; aldehydo-D-galacturonate; adenosine; inosine; sn-glycerol 3-phosphate(2-); butyrate; lactose; octadecanoate; nicotinate; 2'-deoxyadenosine; D-serine; alpha-D-glucosamine 6-phosphate(1-); cadaverine(2+); oleate; cyanate; D-galactonate; glycine betaine; sulfite; L-ascorbic acid; beta-alanine; agmatinium(2+); myo-inositol hexakisphosphate(12-); hydrogenphosphite; hexanoate; L-lyxopyranose; N-Acetylmuramate; decanoate; aldehydo-D-allose; octanoate; 4-(trimethylammonio)butanoate; L-xylulose; GDP(3-); GTP(4-); trimethylammonium; D-fructofuranuronate; Maltotriose; cobinamide; Aerobactin; Coprogen; methane; cobamamide; propionate; nitric oxide; Flavin adenine dinucleotide oxidized; methanol; Fe(III)dicitrate; Fe(III)hydroxamate; Ferrichrome; Fe-enterobactin; Generic ferrioxamine-Fe-III; 3'-AMP(2-); guanosine 3'-monophosphate(2-); 3'-UMP(2-); D-glycerate; (enterobacterial common antigen)x4 core oligosaccharide lipid A.

Boundary reactions, extracellular space, leaves the system: (R)-malate(2-); mercury(2+); ferroheme b(2-); methanesulfonate; 2',3'-cyclic AMP(1-); 2',3'-cyclic GMP(1-); 2',3'-cyclic UMP(1-); sulfonatoacetate; butane-1-sulfonate; ethanesulfonate; tyraminium; IMP(2-); Fe(III)hydoxamate, unloaded; 2,3-diaminopropionate; cadmium(2+); enterobactin; Ferrichrome minus Fe(III); L-cysteinylglycine zwitterion; N,N'-diacetylchitobiose; guanosine 5'-monophosphate(2-); hydrogen peroxide; uridine 5'-monophosphate(2-); pyridoxaminium(1+); fructosyllysine(1+); Phosphoethanolamine KDO(2)-lipid (A); Hepta-acylated core oligosaccharide lipid A (E. coli); ethanolaminium(1+); hexadecanoate; D-glucarate(2-); D-alanine; D-mannitol; maltose; (R)-pantothenate; L-asparagine; citrate(3-); (S)-malate(2-); nitrite; 2-ammonio-2-deoxy-D-glucopyranose; myo-inositol; L-phenylalanine zwitterion; L-threonine zwitterion; uridine; dodecanoate; D-ribofuranose 5-phosphate(2-); glycerol 2-phosphate(2-); Hepta-acylated KDO(2)-lipid (A); cytidine 5'-monophosphate(2-); Maltohexaose; cytosine; ethanol; glycerophosphatidylethanolamine; phenylacetaldehyde; L-histidine zwitterion; dimethyl sulfoxide; (S)-propane-1,2-diol; 3-phenylpropionate; N-acetyl-alpha-D-glucosamine 1-phosphate(2-); galactitol; 1-phosphonato-alpha-D-glucuronate(3-); O-phosphonato-L-threonine(2-); formaldehyde; pyridoxine; N-acetyl-alpha-D-galactosamine; sulfur dioxide; dimethyl sulfide; N-acetyl-alpha-D-galactosamine 1-phosphate(2-); hydrogen cyanide; O(4)-phosphonatotyrosine(2-); UDP-N-acetyl-alpha-D-glucosamine(2-); UDP-N-acetyl-alpha-D-galactosamine(2-); UDP-alpha-D-glucose(2-); UDP-alpha-D-galactose(2-); UDP-alpha-D-glucuronate(3-); 1,4-alpha-D-glucan; O-phosphonato-L-serine(2-); 5'-xanthylate(2-); 2'-deoxyadenosine 5'-monophosphate(2-); 2'-deoxyinosine 5'-phosphate(2-); isethionate; arsenite(3-); thiocyanate; Ferric 2,3-dihydroxybenzoylserine; Ferroxamine minus Fe(3); choline alfoscerate; sn-glycero-3-phosphoglycerol(1-); 1-(sn-glycero-3-O-phosphonato)-1D-myo-inositol; sn-glycero-3-phosphoserine(1-); 2-phenylethanaminium; 3,4-dihydroxyphenylacetaldehyde; L-cysteine zwitterion; guanosine; orotate; 2-(alpha-D-mannosyl)-D-glycerate; L-methionine (R)-S-oxide; 2'-deoxyguanosine 5'-monophosphate(2-); (4-hydroxyphenyl)acetaldehyde; 3-(3-hydroxyphenyl)propanoate; alpha-D-mannose 6-phosphate(2-); Thiosulfate; dinitrogen oxide; Maltotetraose; D-alanyl-D-alanine zwitterion; dTMP(2-); (R)-lipoic acid; pyridoxal; D-glucopyranose 1-phosphate(2-); L-prolinylglycine zwitterion; beta-D-galactose; dUMP(2-); (R)-propane-1,2-diol; superoxide; alpha-D-galactose 1-phosphate(2-); 2'-deoxycytosine 5'-monophosphate(2-); 2',3'-cyclic CMP(1-); 3'-CMP(2-); 7H-purine-2,6,8-triol; shikimate; Coprogen unloaded (no Fe(III)); silver(1+); D-cysteine zwitterion; O-acetyl-L-serine; copper(1+); aerobactinate(3-); dopaminium(1+); D-tartrate(2-); L-galactonate; L-homoserine; (S)-carnitine; L-alanine-D-glutamate-meso-2,6-diaminoheptanedioate-D-alanine; 5-dehydro-D-gluconate; L-alanine-D-glutamate-meso-2,6-diaminoheptanedioate; psicosyllysine(1+); N-Acetyl-D-glucosamine(anhydrous)N-Acetylmuramic acid; propanal; L-alanyl-D-glutamate(1-); S-methyl-5-thio-D-ribofuranose; L-alanyl-L-glutamate(1-); tetracycline zwitterion; minocycline zwitterion; hydroquinone O-beta-D-glucopyranoside; D-xylonate; (2R,4S)-2-methyltetrahydrofuran-2,3,3,4-tetrol; doxorubicin; 3-sulfopropanediol(1-); caesium(1+); Fusidic acid; methylphosphonate(1-); chloramphenicol; novobiocin; 2-deoxy-D-glucopyranose.

Boundary reactions, extracellular space, leaves the system: 6-sulfo-alpha-D-quinovose(1-); N-(4-aminobenzoyl)-L-glutamate; rifampicin; 1-O-methyl-Beta-D-glucuronate; (-)-quinic acid; 3-hydroxypropionate.

Subsystem: Extracellular exchange